A KEGG organism pathway
Organism: Streptococcus iniae YSFST01-82 (Prokaryotes > Bacteria > Bacilli > Streptococcus)
The steps and any description are KEGG's general ones. This genome's genes are matched to them by orthology.

## Reactions
- Nicotinate D-ribonucleotide <=> Deamino-NAD+. ATP + Nicotinate D-ribonucleotide <=> Diphosphate + Deamino-NAD+ (R03005, EC 2.7.7.18). Catalysed by nicotinate-nucleotide adenylyltransferase: nadD (SI82_07735).
- Deamino-NAD+ => NAD+. ATP + Deamino-NAD+ + Ammonia <=> AMP + Diphosphate + NAD+ (R00189, EC 6.3.1.5). Catalysed by NAD+ synthase: SI82_07935.
- Succinate semialdehyde => Succinate. Succinate semialdehyde + NAD+ + H2O <=> Succinate + NADH + H+ (R00713, EC 1.2.1.16). Catalysed by succinate-semialdehyde dehydrogenase / glutarate-semialdehyde dehydrogenase: SI82_04175.
- Succinate semialdehyde => Succinate. Succinate semialdehyde + NADP+ + H2O <=> Succinate + NADPH + H+ (R00714, EC 1.2.1.16, 1.2.1.79). Catalysed by succinate-semialdehyde dehydrogenase / glutarate-semialdehyde dehydrogenase: SI82_04175.
- Nicotinate D-ribonucleotide <=> Nicotinate. Nicotinate D-ribonucleotide + Diphosphate + ADP + Orthophosphate <=> Nicotinate + 5-Phospho-alpha-D-ribose 1-diphosphate + ATP + H2O + H+ (R01724, EC 6.3.4.21). Catalysed by nicotinate phosphoribosyltransferase: SI82_07940.
- Nicotinate D-ribonucleotide => Nicotinate D-ribonucleoside. Nicotinate D-ribonucleotide + H2O <=> Nicotinate D-ribonucleoside + Orthophosphate (R03346, EC 3.1.3.5). Catalysed by 5'-nucleotidase: SI82_05515.
- Nicotinate D-ribonucleoside <=> Nicotinate. Nicotinate D-ribonucleoside + Orthophosphate <=> Nicotinate + alpha-D-Ribose 1-phosphate + H+ (R02295, EC 2.4.2.1). Catalysed by purine-nucleoside phosphorylase: SI82_04215; purine-nucleoside phosphorylase: SI82_04220.
- Deamino-NAD+ => Nicotinate D-ribonucleotide. Deamino-NAD+ + H2O <=> AMP + Nicotinate D-ribonucleotide (R03004, EC 3.6.1.22). Catalysed by NAD+ diphosphatase: SI82_09950.
- NAD+ => Nicotinamide D-ribonucleotide. NAD+ + H2O <=> AMP + Nicotinamide D-ribonucleotide (R00103, EC 3.6.1.22). Catalysed by NAD+ diphosphatase: SI82_09950.
- Nicotinamide D-ribonucleotide <=> NAD+. ATP + Nicotinamide D-ribonucleotide <=> Diphosphate + NAD+ (R00137, EC 2.7.7.18). Catalysed by nicotinate-nucleotide adenylyltransferase: nadD.
- Nicotinamide D-ribonucleotide => Nicotinamide-beta-riboside. Nicotinamide D-ribonucleotide + H2O <=> Nicotinamide-beta-riboside + Orthophosphate (R02323, EC 3.1.3.5). Catalysed by 5'-nucleotidase: SI82_05515.
- Nicotinamide-beta-riboside <=> Nicotinamide. Nicotinamide-beta-riboside + Orthophosphate <=> Nicotinamide + alpha-D-Ribose 1-phosphate (R02294, EC 2.4.2.1). Catalysed by purine-nucleoside phosphorylase: SI82_04215; purine-nucleoside phosphorylase: SI82_04220.

Name of this pathway: Nicotinate and nicotinamide metabolism - Streptococcus iniae YSFST01-82
KEGG pathway siz00760
Class: Metabolism > Metabolism of cofactors and vitamins
